Path2Models BMID000000140719: C5-Branched dibasic acid metabolism
Organism: Halothermothrix orenii (strain H 168 / OCM 544 / DSM 9562)
8 reactions and 13 genes.
The model assigns no subsystems; reactions are grouped by the KEGG pathway of their KEGG reaction, so a group may be only a fragment of its pathway. Arrows are two-way because the pipeline did not curate directions.

1. R03898, EC 4.2.1.35
   H2O + citraconate(2-) ⇌ D-erythro-3-methylmalate(2-)  (intracellular)
   Genes: Hore_10870 or Hore_10880
   KEGG R03898

2. (2R,3S)-3-methylmalate:NAD+ oxidoreductase, EC 1.1.1.85, 1.1.1.n5
   NADH(2-) + CO(2) + 2-oxobutanoate ⇌ D-erythro-3-methylmalate(2-) + NAD(+)  (intracellular)
   Genes: Hore_10890
   KEGG R00994

3. (R)-2-Methylmalate hydro-lyase, EC 4.2.1.35
   H2O + citraconate(2-) ⇌ D-citramalate(2-)  (intracellular)
   Genes: Hore_10870 or Hore_10880
   KEGG R03896

4. pyruvate:pyruvate acetaldehydetransferase (decarboxylating), EC 2.2.1.6, 4.1.3.18
   H(+) + 2 pyruvate ⇌ CO(2) + 2-acetyllactate  (intracellular)
   Genes: Hore_10830 or Hore_10840 or MetaCyc_GHB1_1128_MONOMER or MetaCyc_GHB1_1129_MONOMER
   KEGG R00006, R00226

5. L-threo-3-Methylaspartate carboxy-aminomethylmutase, EC 5.4.99.1
   L-glutamate ⇌ threo-3-methyl-L-aspartate(1-)  (intracellular)
   Genes: Hore_15440 or Hore_15460 or MetaCyc_GHB1_1606_MONOMER or MetaCyc_GHB1_1608_MONOMER
   KEGG R00262

6. L-threo-3-Methylaspartate ammonia-lyase, EC 4.3.1.2
   mesaconate + NH4(+) ⇌ threo-3-methyl-L-aspartate(1-)  (intracellular)
   Genes: Hore_15430 or MetaCyc_GHB1_1605_MONOMER
   KEGG R03696

7. (2S)-2-hydroxy-2-methylbutanedioate pyruvate-lyase (acetate-forming), EC 4.1.3.22
   pyruvate + acetate ⇌ L-citramalate(2-)  (intracellular)
   KEGG R00325

8. (S)-2-Methylmalate hydro-lyase, EC 4.2.1.34
   L-citramalate(2-) ⇌ mesaconate + H2O  (intracellular)
   KEGG R03693